One subsystem of Dorea formicigenerans ATCC 27755 (cgj-tang/MAMBO_MCMC_run), a genome-scale metabolic model of Dorea formicigenerans ATCC 27755: 3 reactions and 4 genes.
The model file names no subsystems; reactions are grouped by the subsystem or pathway that their identifiers have in BiGG, VMH, KEGG or MetaCyc, so a group may be only a fragment of its pathway.

1. 4-amino-5-hydroxymethyl-2-methylpyrimidine synthetase
   5-amino-1-(5-phospho-D-ribosyl)imidazole + H2O → 4-Amino-5-hydroxymethyl-2-methylpyrimidine + glycolaldehyde + 0.5 O2 + phosphate  (cytosol)
   Genes: g.1356.peg.556 [g74]

2. Thiamin pyrophosphokinase (EC 2.7.6.2), EC 4.2.3.1
   ATP + Thiamin → AMP + H+ + Thiamine diphosphate  (cytosol)
   Genes: g.1356.peg.1685 [g578]

3. thiaminase, EC 3.5.99.2
   H2O + Thiamin → 4-Amino-5-hydroxymethyl-2-methylpyrimidine + 4-Methyl-5-(2-hydroxyethyl)-thiazole + H+  (cytosol)
   Genes: g.1356.peg.2929 [g302] or g.1356.peg.1617 [g301]

Genes: g.1356.peg.556, g.1356.peg.1685, g.1356.peg.2929, g.1356.peg.1617

Subsystem: Thiamine metabolism